B_wexlerae (DriesClose/Validation-PaRMMoSaHN): L-glutamine biosynthesis I
Organism: an organism or community that the file does not name
3 reactions and 1 gene.

reaction | equation | compartment | EC | gene rule | PMID
rxn00187_c0: L-Glutamate:ammonia ligase (ADP-forming) | NH3 + ATP + L-Glutamate → Phosphate + H+ + ADP + L-Glutamine | cytosol | 6.3.1.2 | KMAKEL_01125 | -
rxn31278_c0: glutamine synthetase, putative | NH3 + ATP + Undecaprenyl-diphospho-N-acetylmuramoyl-(N-acetylglucosamine)-L-alanyl-D-glutamyl-L-lysyl-D-alanyl-D-alanine → Phosphate + H+ + ADP + Undecaprenyl-diphospho-N-acetylmuramoyl-(N-acetylglucosamine)-L-alanyl-D-glutaminyl-L-lysyl-D-alanyl-D-alanine | cytosol | 6.3.1.2 | KMAKEL_01125 | -
rxn31279_c0: glutamine synthetase, putative | NH3 + ATP + Undecaprenyl-diphospho-N-acetylmuramoyl--N-acetylglucosamine-L-ala-D-glu-meso-2-6-diaminopimeloyl-D-ala-D-ala → Phosphate + H+ + ADP + Undecaprenyl-diphospho-N-acetylmuramoyl-(N-acetylglucosamine)-L-alanyl-D-glutaminyl-meso-2,6-diaminopimeloyl-D-alanyl-D-alanine | cytosol | 6.3.1.2 | KMAKEL_01125 | -